AGORA2 Lactobacillus paracasei subsp tolerans Lpl7: Phenylalanine metabolism
Organism: Lactobacillus paracasei subsp tolerans Lpl7
8 reactions and 11 genes.
Reactions are grouped by the subsystem they have in other AGORA2 strains.

- D-Erythrose 4-phosphate + H2O + Phosphoenolpyruvate => 2-Dehydro-3-deoxy-D-arabino-heptonate 7-phosphate + phosphate in the cytoplasm. 3-deoxy-D-arabino-heptulosonate 7-phosphate synthetase (EC 4.1.2.15), no gene assigned.
- 2-Dehydro-3-deoxy-D-arabino-heptonate 7-phosphate => 3-Dehydroquinate + phosphate in the cytoplasm. 3-dehydroquinate synthase (EC 4.2.3.4), no gene assigned.
- 3-Dehydroquinate => 3-Dehydroshikimate + H2O in the cytoplasm. 3-dehydroquinate dehydratase, irreversible (EC 4.2.1.10), no gene assigned.
- 3-Dehydroshikimate + H+ + NADPH <=> NADP+ + Shikimate in the cytoplasm. shikimate dehydrogenase (EC 1.1.1.25), encoded by LPL7_RS06380 or LPL7_RS06390 or WP_016372789.1 or WP_016369684.1.
- L-Arogenate + Oxaloacetate <=> L-aspartate + Prephenate in the cytoplasm. L-arogenate:2-oxoglutarate aminotransferase (EC 2.6.1.57), encoded by 1256230.3.130_17_20.peg or 1256230.3.130_17_20.peg or 1256230.3.140_20.peg or 1256230.3.1833_18.peg or 1256230.3.191_21.peg or 1256230.3.2510_21.peg or 1256230.3.2821_18.peg.
- trans-4-coumarate + H+ <=> 4-Vinylphenol + CO2 in the cytoplasm. phenylacrylic acid decarboxylase, encoded by WP_003581415.1.
- 2-Oxoglutarate + L-phenylalanine <=> L-glutamate + keto-phenylpyruvate in the cytoplasm. Phenylalanine Transaminase (EC 2.6.1.1, 2.6.1.42, 2.6.1.5, 2.6.1.57, 2.6.1.58, 2.6.1.9), encoded by 1256230.3.130_17_20.peg or 1256230.3.130_17_20.peg or 1256230.3.140_20.peg or 1256230.3.1833_18.peg or 1256230.3.191_21.peg or 1256230.3.2510_21.peg or 1256230.3.2821_18.peg.
- H+ + keto-phenylpyruvate => CO2 + phenylacetaldehyde in the cytoplasm. Phenylpyruvate decarboxylase, encoded by WP_003581415.1.

Genes: 1256230.3.130_17_20.peg, 1256230.3.140_20.peg, 1256230.3.1833_18.peg, 1256230.3.191_21.peg, 1256230.3.2510_21.peg, 1256230.3.2821_18.peg, WP_003581415.1, LPL7_RS06380, LPL7_RS06390, WP_016372789.1, WP_016369684.1